Bacillota_E_sp_3 (MetabioinfomicsLab/Sanguineti_2025_code): seed.pwy49
Organism: an organism or community that the file does not name
35 reactions and 10 genes.

1. O-acetyl-L-homoserine:methanethiol 3-amino-3-carboxypropyltransferase, EC 2.5.1.49
   MTTL + O-Acetyl-L-homoserine => H+ + L-Methionine + Acetate  (cytosol)
   Genes: mca_mca_bin_173119_contig_155851_1370_2533

2. O3-Acetyl-L-serine acetate-lyase (adding hydrogen sulfide), EC 2.5.1.47
   O-Acetyl-L-serine + H2S2O3 <=> H+ + Acetate + S-sulfocysteine  (cytosol)
   Genes: mca_mca_bin_173119_contig_143898_4430_3507

3. O-Acetyl-L-homoserine succinate-lyase (adding cysteine), EC 4.2.99.9, 2.5.1.48
   O-Acetyl-L-homoserine + L-Cysteine <=> H+ + Acetate + Cystathionine  (cytosol)
   Genes: mca_mca_bin_173119_contig_155851_1358_2527

4. O-Acetylhomoserine succinate-lyase (adding cysteine), EC 4.2.99.9, 2.5.1.48
   Selenocysteine + O-Acetylhomoserine <=> H+ + Acetate + Selenocystathionine  (cytosol)
   Genes: mca_mca_bin_173119_contig_155851_1358_2527

5. cysteine synthase (Selenide), EC 2.5.1.47
   O-Acetyl-L-serine + Selenide <=> H+ + Acetate + L-Selenocysteine  (cytosol)
   Genes: mca_mca_bin_173119_contig_143898_4430_3507

6. Selenocystathionine Lysteine-lyase (deaminating), EC 4.4.1.1, 4.2.1.15
   H2O + Selenocystathionine <=> NH3 + 2-Oxobutyrate + Selenocysteine  (cytosol)
   Genes: mca_mca_bin_173119_contig_155851_1370_2533

7. Selenomethionine methanethiol-lyase (deaminating), EC 4.4.1.1, 4.2.1.15
   H2O + Selenomethionine <=> NH3 + 2-Oxobutyrate + Methaneselenol  (cytosol)
   Genes: mca_mca_bin_173119_contig_155851_1370_2533

8. O4-succinyl-L-homoserine:L-selenocysteine Se-(3-amino-3-carboxypropyl)transferase, EC 4.2.99.9, 2.5.1.48
   Selenocysteine + O-Succinylhomoserine <=> H+ + Succinate + Selenocystathionine  (cytosol)
   Genes: mca_mca_bin_173119_contig_155851_1358_2527

9. O-Succinyl-L-homoserine succinate-lyase (adding cysteine), EC 4.2.99.9, 2.5.1.48
   H+ + Cystathionine + Succinate <=> L-Cysteine + O-Succinyl-L-homoserine  (cytosol)
   Genes: mca_mca_bin_173119_contig_155851_1358_2527

10. L-Cysteine hydrogen-sulfide-lyase (deaminating; pyruvate-forming), EC 4.4.1.1, 4.2.1.15
   H2O + L-Cysteine => H+ + NH3 + Pyruvate + H2S  (cytosol)
   Genes: mca_mca_bin_173119_contig_155851_1370_2533

11. L-Cystine L-Cysteine-lyase (deaminating), EC 4.4.1.1, 4.2.1.15
   H2O + L-Cystine <=> NH3 + Pyruvate + Thiocysteine  (cytosol)
   Genes: mca_mca_bin_173119_contig_155851_1370_2533

12. O3-acetyl-L-serine:hydrogen-sulfide 2-amino-2-carboxyethyltransferase, EC 2.5.1.47
   H2S + O-Acetyl-L-serine => Acetate + L-Cysteine  (cytosol)

13. L-serine hydro-lyase (adding hydrogen sulfide, L-cysteine-forming), EC 4.2.1.22, 4.2.1.21
   H+ + L-Serine + H2S <=> H2O + L-Cysteine  (cytosol)
   Genes: mca_mca_bin_173119_contig_143898_4430_3486 and mca_mca_bin_173119_contig_155851_1364_2536

14. O-Succinyl-L-homoserine succinate-lyase (adding cysteine), EC 4.2.99.9, 2.5.1.48
   L-Cysteine + O-Succinyl-L-homoserine <=> H+ + Succinate + (2R)-2-azaniumyl-4-{[(2R)-2-azaniumyl-2-carboxylatoethyl]sulfanyl}butanoate  (cytosol)
   Genes: mca_mca_bin_173119_contig_155851_1358_2527

15. O4-succinyl-L-homoserine:hydrogen sulfide S-(3-amino-3-carboxypropyl)transferase, EC 4.2.99.9, 2.5.1.48
   H2S + O-Succinyl-L-homoserine <=> Homocysteine + Succinate  (cytosol)
   Genes: mca_mca_bin_173119_contig_155851_1358_2527

16. 5-Methyltetrahydrofolate:L-homocysteine S-methyltransferase, EC 2.1.1.13
   Homocysteine + 5-Methyltetrahydrofolate => L-Methionine + Tetrahydrofolate  (cytosol)
   Genes: mca_mca_bin_173119_contig_90383_69_1721

17. ATP:L-methionine S-adenosyltransferase, EC 2.5.1.6, 2.4.2.13
   H2O + ATP + L-Methionine => Phosphate + H+ + PPi + S-Adenosyl-L-methionine  (cytosol)
   Genes: mca_mca_bin_173119_contig_63917_1505_2677

18. L-Serine hydro-lyase (adding homocysteine), EC 4.2.1.22, 4.2.1.21
   L-Serine + Homocysteine <=> H2O + Cystathionine  (cytosol)
   Genes: mca_mca_bin_173119_contig_143898_4430_3486 and mca_mca_bin_173119_contig_155851_1364_2536

19. L-cystathionine cysteine-lyase (deaminating; 2-oxobutanoate-forming), EC 4.4.1.1, 4.2.1.15
   H2O + Cystathionine => NH3 + L-Cysteine + 2-Oxobutyrate  (cytosol)
   Genes: mca_mca_bin_173119_contig_155851_1370_2533

20. Cystathionine L-homocysteine-lyase (deaminating), EC 4.4.1.8, 4.4.1.13
   H2O + Cystathionine => NH3 + Pyruvate + Homocysteine  (cytosol)
   Genes: mca_mca_bin_173119_contig_155851_1358_2539

21. Trimethylaminoacetate:L-homosysteine S-methyltransferase, EC 2.1.1.5
   Homocysteine + BET => L-Methionine + Dimethylglycine  (cytosol)
   Genes: mca_mca_bin_173119_contig_90383_84_923

22. L-serine hydro-lyase (adding homocysteine; L-cystathionine-forming), EC 4.2.1.22, 4.2.1.21
   L-Serine + Homocysteine <=> H2O + (2R)-2-azaniumyl-4-{[(2R)-2-azaniumyl-2-carboxylatoethyl]sulfanyl}butanoate  (cytosol)
   Genes: mca_mca_bin_173119_contig_143898_4430_3486 and mca_mca_bin_173119_contig_155851_1364_2536

23. L-cystathionine L-homocysteine-lyase (deaminating; pyruvate-forming), EC 4.4.1.8, 4.4.1.13
   H2O + (2R)-2-azaniumyl-4-{[(2R)-2-azaniumyl-2-carboxylatoethyl]sulfanyl}butanoate => NH3 + Pyruvate + Homocysteine  (cytosol)
   Genes: mca_mca_bin_173119_contig_155851_1358_2539

24. O-acetyl-L-homoserine:hydrogen sulfide S-(3-amino-3-carboxypropyl)transferase, EC 2.5.1.49
   O-Acetyl-L-homoserine + H2S => Acetate + Homocysteine  (cytosol)
   Genes: mca_mca_bin_173119_contig_155851_1370_2533

25. O-succinylhomoserine lyase (methanethiol), EC 4.2.99.9, 2.5.1.48
   MTTL + O-Succinyl-L-homoserine => H+ + L-Methionine + Succinate  (cytosol)
   Genes: mca_mca_bin_173119_contig_155851_1358_2527

26. Selenocystathionine L-homocysteine-lyase (deaminating), EC 4.4.1.8, 4.4.1.13
   H2O + Selenocystathionine => NH3 + Pyruvate + Selenohomocysteine  (cytosol)
   Genes: mca_mca_bin_173119_contig_155851_1358_2539

27. L-Serine hydro-lyase (adding homocysteine), EC 4.2.1.22, 4.2.1.21
   L-Serine + Selenohomocysteine <=> H2O + Selenocystathionine  (cytosol)
   Genes: mca_mca_bin_173119_contig_143898_4430_3486 and mca_mca_bin_173119_contig_155851_1364_2536

28. O-phosphorylhomoserine:selenocysteine Se-(3-amino-3-carboxypropyl)transferase, EC 4.2.99.9, 2.5.1.48
   Selenocysteine + O-Phosphorylhomoserine <=> Phosphate + H+ + Selenocystathionine  (cytosol)
   Genes: mca_mca_bin_173119_contig_155851_1358_2527

29. 5-methyltetrahydropteroyltri-L-glutamate:L-selenohomocysteine Se-methyltransferase, EC 2.1.1.13
   Selenohomocysteine + 5-Methyltetrahydropteroyltri-L-glutamate <=> Selenomethionine + Tetrahydropteroyltri-L-glutamate  (cytosol)
   Genes: mca_mca_bin_173119_contig_90383_69_1721

30. ATP:L-selenomethione S-adenosyltransferase, EC 2.5.1.6, 2.4.2.13
   H2O + ATP + Selenomethionine => Phosphate + H+ + PPi + Se-Adenosylselenomethionine  (cytosol)
   Genes: mca_mca_bin_173119_contig_63917_1505_2677

31. O-phosphorylhomoserine:selenocysteine Se-(3-amino-3-carboxypropyl)transferase, EC 4.2.99.9, 2.5.1.48
   Selenocysteine + O-Phospho-L-homoserine => Phosphate + Selenocystathionine  (cytosol)
   Genes: mca_mca_bin_173119_contig_155851_1358_2527

32. O3-Acetyl-L-serine acetate-lyase (adding hydrogen sulfide), EC 2.5.1.47
   O-Acetyl-L-serine + Selenide => H+ + Acetate + Selenocysteine  (cytosol)
   Genes: mca_mca_bin_173119_contig_143898_4430_3507

33. O3-acetyl-L-serine:thiosulfate 2-amino-2-carboxyethyltransferase (reducing, L-cysteine-forming), EC 2.5.1.49
   O-Acetyl-L-serine + H2S2O3 + trdrd => H+ + Acetate + L-Cysteine + trdox + Sulfite  (cytosol)
   Genes: mca_mca_bin_173119_contig_143898_4430_3507 or mca_mca_bin_173119_contig_155851_1370_2533

34. RS-CH2-CH(NH3+)COO- thiol-lyase (deaminating), EC 4.4.1.8, 4.4.1.13
   H2O + H+ + S-Aryl-L-cysteine => NH3 + Pyruvate + RSH  (cytosol)
   Genes: mca_mca_bin_173119_contig_155851_1358_2539

35. 2-Aminobut-2-enoate aminohydrolase (spontaneous), EC 4.4.1.2
   H2O + 2-Aminobut-2-enoate => NH3 + 2-Oxobutyrate  (cytosol)
   Genes: mca_mca_bin_173119_contig_155851_1382_2536

Genes: mca_mca_bin_173119_contig_63917_1505_2677, mca_mca_bin_173119_contig_155851_1370_2533, mca_mca_bin_173119_contig_90383_69_1721, mca_mca_bin_173119_contig_155851_1358_2539, mca_mca_bin_173119_contig_143898_4430_3486, mca_mca_bin_173119_contig_155851_1364_2536, mca_mca_bin_173119_contig_155851_1358_2527, mca_mca_bin_173119_contig_90383_84_923, mca_mca_bin_173119_contig_143898_4430_3507, mca_mca_bin_173119_contig_155851_1382_2536